Pathway: 2-Oxocarboxylic acid metabolism - Streptomyces longhuiensis
KEGG pathway slon01210
Organism: Streptomyces longhuiensis (Prokaryotes > Bacteria > Actinomycetota > Streptomyces)
Derived from the reference map by orthology, which does not show that the pathway is active here.
Class: Pathway map

2-Oxocarboxylic acids, also called 2-oxo acids and alpha-keto acids, are the most elementary set of metabolites that includes pyruvate (2-oxopropanoate), 2-oxobutanoate, oxaloacetate (2-oxosuccinate) and 2-oxoglutarate. This diagram illustrates the architecture of chain extension and modification reaction modules for 2-oxocarboxylic acids. The chain extension module RM001 is a tricarboxylic pathway where acetyl-CoA derived carbon is used to extend the chain length by one. The chain modification modules RM002 (including RM032) and RM033, together with a reductive amination step (RC00006 or RC00036), generate basic and branched-chain amino acids, respectively. The modification module RM030 is used in the biosynthesis of glucosinolates, a class of plant secondary metabolites, for conversion to oxime followed by addition of thio-glucose moiety. Furthermore, the chain extension from 2-oxoadipate to 2-oxosuberate is followed by coenzyme B biosynthesis in methonogenic archaea.

## Valine/isoleucine biosynthesis, pyruvate => valine / 2-oxobutanoate => isoleucine (module M00019, complete in this genome)
1. Pyruvate => (S)-2-Acetolactate. (S)-2-Acetolactate + CO2 <=> 2 Pyruvate (R00226, EC 2.2.1.6). Catalysed by acetolactate synthase I/II/III large subunit: LGI35_04840, LGI35_11575, LGI35_17795, LGI35_30220, LGI35_35595, LGI35_39640, LGI35_44185; acetolactate synthase I/III small subunit: ilvN (LGI35_30225).
2. (S)-2-Acetolactate <=> 3-Hydroxy-3-methyl-2-oxobutanoic acid (R05071, EC 1.1.1.86). Catalysed by ketol-acid reductoisomerase: ilvC (LGI35_30230).
3. 3-Hydroxy-3-methyl-2-oxobutanoic acid => (R)-2,3-Dihydroxy-3-methylbutanoate. (R)-2,3-Dihydroxy-3-methylbutanoate + NADP+ <=> 3-Hydroxy-3-methyl-2-oxobutanoic acid + NADPH + H+ (R04440, EC 1.1.1.86). Catalysed by ketol-acid reductoisomerase: ilvC.
- Alternative to steps 2-3: (S)-2-Acetolactate => (R)-2,3-Dihydroxy-3-methylbutanoate. (R)-2,3-Dihydroxy-3-methylbutanoate + NADP+ <=> (S)-2-Acetolactate + NADPH + H+ (R04439, EC 1.1.1.86). Catalysed by ketol-acid reductoisomerase: ilvC.
4. (R)-2,3-Dihydroxy-3-methylbutanoate => 3-Methyl-2-oxobutanoic acid. (R)-2,3-Dihydroxy-3-methylbutanoate <=> 3-Methyl-2-oxobutanoic acid + H2O (R04441, EC 4.2.1.9). Catalysed by dihydroxy-acid dehydratase: LGI35_01185, ilvD (LGI35_25360).
5. 3-Methyl-2-oxobutanoic acid <=> L-Valine. L-Valine + 2-Oxoglutarate <=> 3-Methyl-2-oxobutanoic acid + L-Glutamate (R01214, EC 2.6.1.42). Catalysed by branched-chain amino acid aminotransferase: LGI35_10860, LGI35_30305.
6. New starting compound: 2-Oxobutanoate => (S)-2-Aceto-2-hydroxybutanoate. Pyruvate + 2-Oxobutanoate <=> (S)-2-Aceto-2-hydroxybutanoate + CO2 (R08648, EC 2.2.1.6). Catalysed by acetolactate synthase I/II/III large subunit: LGI35_04840, LGI35_11575, LGI35_17795, LGI35_30220, LGI35_35595, LGI35_39640, LGI35_44185; acetolactate synthase I/III small subunit: ilvN.
7. (S)-2-Aceto-2-hydroxybutanoate <=> (R)-3-Hydroxy-3-methyl-2-oxopentanoate (R05069, EC 1.1.1.86). Catalysed by ketol-acid reductoisomerase: ilvC.
8. (R)-3-Hydroxy-3-methyl-2-oxopentanoate => (R)-2,3-Dihydroxy-3-methylpentanoate. (R)-2,3-Dihydroxy-3-methylpentanoate + NADP+ <=> (R)-3-Hydroxy-3-methyl-2-oxopentanoate + NADPH + H+ (R05068, EC 1.1.1.86). Catalysed by ketol-acid reductoisomerase: ilvC.
9. (R)-2,3-Dihydroxy-3-methylpentanoate => (S)-3-Methyl-2-oxopentanoic acid. (R)-2,3-Dihydroxy-3-methylpentanoate <=> (S)-3-Methyl-2-oxopentanoic acid + H2O (R05070, EC 4.2.1.9). Catalysed by dihydroxy-acid dehydratase: LGI35_01185, ilvD.
10. (S)-3-Methyl-2-oxopentanoic acid <=> L-Isoleucine. L-Isoleucine + 2-Oxoglutarate <=> (S)-3-Methyl-2-oxopentanoic acid + L-Glutamate (R02199, EC 2.6.1.42). Catalysed by branched-chain amino acid aminotransferase: LGI35_10860, LGI35_30305.

## Citrate cycle, first carbon oxidation, oxaloacetate => 2-oxoglutarate (module M00010, complete in this genome)
1. Oxaloacetate + Acetyl-CoA => Citrate. Citrate + CoA <=> Acetyl-CoA + H2O + Oxaloacetate (R00351, EC 2.3.3.1). Catalysed by citrate synthase: LGI35_17680, LGI35_21115, LGI35_32145, LGI35_32150.
2. Citrate => Isocitrate. Citrate <=> cis-Aconitate + H2O (R01325, EC 4.2.1.3). Catalysed by aconitate hydratase: acnA (LGI35_32750). Then: Isocitrate <=> cis-Aconitate + H2O (R01900, EC 4.2.1.3). Catalysed by aconitate hydratase: acnA. Alternatively: Citrate <=> Isocitrate (R01324, EC 4.2.1.3). Catalysed by aconitate hydratase: acnA.
3. Isocitrate => 2-Oxoglutarate. Isocitrate + NADP+ <=> Oxalosuccinate + NADPH + H+ (R01899, EC 1.1.1.42). Catalysed by isocitrate dehydrogenase: LGI35_08930. Then: Oxalosuccinate <=> 2-Oxoglutarate + CO2 (R00268, EC 1.1.1.42). Catalysed by isocitrate dehydrogenase: LGI35_08930. Alternatively: Isocitrate + NADP+ <=> 2-Oxoglutarate + CO2 + NADPH + H+ (R00267, EC 1.1.1.42). Catalysed by isocitrate dehydrogenase: LGI35_08930.

## Ornithine biosynthesis, glutamate => ornithine (module M00028, complete in this genome)
1. L-Glutamate => N-Acetyl-L-glutamate. Acetyl-CoA + L-Glutamate <=> CoA + N-Acetyl-L-glutamate (R00259, EC 2.3.1.1). Catalysed by amino-acid N-acetyltransferase: LGI35_25230; glutamate N-acetyltransferase / amino-acid N-acetyltransferase: argJ (LGI35_11065); N-acetylglutamate synthase: LGI35_28375.
2. N-Acetyl-L-glutamate => N-Acetyl-L-glutamate 5-phosphate. ATP + N-Acetyl-L-glutamate <=> ADP + N-Acetyl-L-glutamate 5-phosphate (R02649, EC 2.7.2.8). Catalysed by acetylglutamate kinase: argB (LGI35_11060).
3. N-Acetyl-L-glutamate 5-phosphate => N-Acetyl-L-glutamate 5-semialdehyde. N-Acetyl-L-glutamate 5-semialdehyde + Orthophosphate + NADP+ <=> N-Acetyl-L-glutamate 5-phosphate + NADPH + H+ (R03443, EC 1.2.1.38). Catalysed by N-acetyl-gamma-glutamyl-phosphate reductase: argC (LGI35_11070).
4. N-Acetyl-L-glutamate 5-semialdehyde => N-Acetylornithine. N-Acetylornithine + 2-Oxoglutarate <=> N-Acetyl-L-glutamate 5-semialdehyde + L-Glutamate (R02283, EC 2.6.1.11). Catalysed by acetylornithine/N-succinyldiaminopimelate aminotransferase: LGI35_11055.
5. N-Acetylornithine => L-Ornithine. N-Acetylornithine + L-Glutamate <=> L-Ornithine + N-Acetyl-L-glutamate (R02282, EC 2.3.1.35). Catalysed by glutamate N-acetyltransferase / amino-acid N-acetyltransferase: argJ.

## Leucine biosynthesis, 2-oxoisovalerate => 2-oxoisocaproate (module M00432, complete in this genome)
1. 3-Methyl-2-oxobutanoic acid + Acetyl-CoA => alpha-Isopropylmalate. alpha-Isopropylmalate + CoA <=> Acetyl-CoA + 3-Methyl-2-oxobutanoic acid + H2O (R01213, EC 2.3.3.13). Catalysed by 2-isopropylmalate synthase: leuA (LGI35_16605), leuA (LGI35_29945), cimA (LGI35_30340), cimA (LGI35_31775).
2. alpha-Isopropylmalate => (2R,3S)-3-Isopropylmalate. alpha-Isopropylmalate <=> 2-Isopropylmaleate + H2O (R03968, EC 4.2.1.33). Catalysed by 3-isopropylmalate/(R)-2-methylmalate dehydratase large subunit: leuC (LGI35_30500); 3-isopropylmalate/(R)-2-methylmalate dehydratase small subunit: leuD (LGI35_30505). Then: (2R,3S)-3-Isopropylmalate <=> 2-Isopropylmaleate + H2O (R04001, EC 4.2.1.33). Catalysed by 3-isopropylmalate/(R)-2-methylmalate dehydratase large subunit: leuC; 3-isopropylmalate/(R)-2-methylmalate dehydratase small subunit: leuD.
3. (2R,3S)-3-Isopropylmalate => 4-Methyl-2-oxopentanoate. (2R,3S)-3-Isopropylmalate + NAD+ <=> (2S)-2-Isopropyl-3-oxosuccinate + NADH + H+ (R04426, EC 1.1.1.85). Catalysed by 3-isopropylmalate dehydrogenase: LGI35_30300. Then: 4-Methyl-2-oxopentanoate + CO2 <=> (2S)-2-Isopropyl-3-oxosuccinate (R01652). Non-enzymatic.

## Ectoine biosynthesis, aspartate => ectoine (module M00033, complete in this genome)
1. L-Aspartate => 4-Phospho-L-aspartate. ATP + L-Aspartate <=> ADP + 4-Phospho-L-aspartate (R00480, EC 2.7.2.4). Catalysed by aspartate kinase: LGI35_24285.
2. 4-Phospho-L-aspartate => L-Aspartate 4-semialdehyde. L-Aspartate 4-semialdehyde + Orthophosphate + NADP+ <=> 4-Phospho-L-aspartate + NADPH + H+ (R02291, EC 1.2.1.11). Catalysed by aspartate-semialdehyde dehydrogenase: LGI35_17185, LGI35_24290.
3. L-Aspartate 4-semialdehyde => L-2,4-Diaminobutanoate. L-Glutamate + L-Aspartate 4-semialdehyde <=> 2-Oxoglutarate + L-2,4-Diaminobutanoate (R06977, EC 2.6.1.76). Catalysed by diaminobutyrate-2-oxoglutarate transaminase: ectB (LGI35_12955), LGI35_31940.
4. L-2,4-Diaminobutanoate => N(gamma)-Acetyldiaminobutyrate. L-2,4-Diaminobutanoate + Acetyl-CoA <=> N(gamma)-Acetyldiaminobutyrate + CoA (R06978, EC 2.3.1.178). Catalysed by L-2,4-diaminobutyric acid acetyltransferase: ectA (LGI35_12950).
5. N(gamma)-Acetyldiaminobutyrate => Ectoine. N(gamma)-Acetyldiaminobutyrate <=> H2O + Ectoine (R06979, EC 4.2.1.108). Catalysed by L-ectoine synthase: LGI35_12960.

## Isoleucine biosynthesis, pyruvate => 2-oxobutanoate (module M00535, partly present)
1. Pyruvate => (R)-2-Methylmalate. Reaction R07399. No gene is listed for this step.
2. (R)-2-Methylmalate => 2-Methylmaleate. (R)-2-Methylmalate <=> 2-Methylmaleate + H2O (R03896, EC 4.2.1.35). Catalysed by 3-isopropylmalate/(R)-2-methylmalate dehydratase large subunit: leuC; 3-isopropylmalate/(R)-2-methylmalate dehydratase small subunit: leuD.
3. 2-Methylmaleate => D-erythro-3-Methylmalate. 2-Methylmaleate + H2O <=> D-erythro-3-Methylmalate (R03898, EC 4.2.1.35). Catalysed by 3-isopropylmalate/(R)-2-methylmalate dehydratase large subunit: leuC; 3-isopropylmalate/(R)-2-methylmalate dehydratase small subunit: leuD.
4. D-erythro-3-Methylmalate => 2-Oxobutanoate. 2-Oxobutanoate + CO2 + NADH + H+ <=> D-erythro-3-Methylmalate + NAD+ (R00994, EC 1.1.1.85). Catalysed by 3-isopropylmalate dehydrogenase: LGI35_30300.

## Further reactions
- 2-Oxoglutarate <=> L-Glutamate. L-Alanine + 2-Oxoglutarate <=> Pyruvate + L-Glutamate (R00258, EC 2.6.1.2). Catalysed by alanine-synthesizing transaminase: LGI35_27790, LGI35_33955.
- Links 2-Oxoglutarate + L-Phenylalanine and L-Glutamate + Phenylpyruvate. L-Phenylalanine + 2-Oxoglutarate <=> Phenylpyruvate + L-Glutamate (R00694, EC 2.6.1.1). Catalysed by aspartate aminotransferase: LGI35_26285.
- Links 2-Oxoglutarate + L-Tyrosine and L-Glutamate + 3-(4-Hydroxyphenyl)pyruvate. L-Tyrosine + 2-Oxoglutarate <=> 3-(4-Hydroxyphenyl)pyruvate + L-Glutamate (R00734, EC 2.6.1.1). Catalysed by aspartate aminotransferase: LGI35_26285.
- 2-Oxoglutarate => Succinyl-CoA. 2 Reduced ferredoxin + Succinyl-CoA + CO2 + 2 H+ <=> 2 Oxidized ferredoxin + 2-Oxoglutarate + CoA (R01197, EC 1.2.7.11, 1.2.7.3). Catalysed by 2-oxoglutarate/2-oxoacid ferredoxin oxidoreductase subunit alpha: LGI35_26025, LGI35_31870; 2-oxoglutarate/2-oxoacid ferredoxin oxidoreductase subunit beta: LGI35_26020, LGI35_31875.
- 2-Oxoglutarate => Succinyl-CoA. 2-Oxoglutarate + CoA + NAD+ <=> Succinyl-CoA + CO2 + NADH + H+ (R08549, EC 1.2.1.105). Catalysed by dihydrolipoyl dehydrogenase: lpdA (LGI35_07065), lpdA (LGI35_14800); multifunctional 2-oxoglutarate metabolism enzyme: LGI35_29165.
- 2-Oxoadipate => Glutaryl-CoA. 2-Oxoadipate + CoA + NAD+ <=> Glutaryl-CoA + CO2 + NADH + H+ (R01933, EC 1.2.1.-). Catalysed by dihydrolipoyl dehydrogenase: lpdA.
- 2-Oxoadipate <=> L-2-Aminoadipate. L-2-Aminoadipate + 2-Oxoglutarate <=> 2-Oxoadipate + L-Glutamate (R01939, EC 2.6.1.39). Catalysed by 2-aminoadipate transaminase: LGI35_06755.
- Pyruvate => Acetyl-CoA. Pyruvate + CoA + NAD+ <=> Acetyl-CoA + CO2 + NADH + H+ (R00209, EC 1.2.1.104). Catalysed by pyruvate dehydrogenase E1 component: aceE (LGI35_14815), aceE (LGI35_15905); dihydrolipoyl dehydrogenase: lpdA; pyruvate dehydrogenase E2 component (dihydrolipoyllysine-residue acetyltransferase): sucB (LGI35_14805).
- Pyruvate => Acetyl-CoA. 2 Reduced ferredoxin + Acetyl-CoA + CO2 + 2 H+ <=> 2 Oxidized ferredoxin + Pyruvate + CoA (R01196, EC 1.2.7.11). Catalysed by 2-oxoglutarate/2-oxoacid ferredoxin oxidoreductase subunit alpha: LGI35_26025, LGI35_31870; 2-oxoglutarate/2-oxoacid ferredoxin oxidoreductase subunit beta: LGI35_26020, LGI35_31875.
- 3-Methyl-2-oxobutanoic acid => 2-Methylpropanoyl-CoA. 3-Methyl-2-oxobutanoic acid + CoA + NAD+ <=> 2-Methylpropanoyl-CoA + CO2 + NADH + H+ (R01210, EC 1.2.1.25). Catalysed by 2-oxoisovalerate dehydrogenase E1 component subunit alpha: pdhA (LGI35_23495), pdhA (LGI35_23565); 2-oxoisovalerate dehydrogenase E1 component subunit beta: LGI35_23500, LGI35_23570; dihydrolipoyl dehydrogenase: lpdA; 2-oxoisovalerate dehydrogenase E2 component (dihydrolipoyl transacylase): LGI35_23505, LGI35_23575.
- 2-Oxobutanoate <=> (S)-2-Aminobutanoate. (S)-2-Aminobutanoate + 2-Oxoglutarate <=> 2-Oxobutanoate + L-Glutamate (R10991, EC 2.6.1.42). Catalysed by branched-chain amino acid aminotransferase: LGI35_10860, LGI35_30305.
- (S)-3-Methyl-2-oxopentanoic acid => (S)-2-Methylbutanoyl-CoA. (S)-3-Methyl-2-oxopentanoic acid + CoA + NAD+ <=> (S)-2-Methylbutanoyl-CoA + CO2 + NADH + H+ (R03171, EC 1.2.1.25). Catalysed by 2-oxoisovalerate dehydrogenase E1 component subunit alpha: pdhA; 2-oxoisovalerate dehydrogenase E1 component subunit beta: LGI35_23500, LGI35_23570; dihydrolipoyl dehydrogenase: lpdA; 2-oxoisovalerate dehydrogenase E2 component (dihydrolipoyl transacylase): LGI35_23505, LGI35_23575.
- Oxaloacetate <=> L-Aspartate. L-Aspartate + 2-Oxoglutarate <=> Oxaloacetate + L-Glutamate (R00355, EC 2.6.1.1). Catalysed by aspartate aminotransferase: LGI35_26285.
- alpha-Isopropylmalate => (2R,3S)-3-Isopropylmalate. (2R,3S)-3-Isopropylmalate <=> alpha-Isopropylmalate (R10170, EC 4.2.1.33). Catalysed by 3-isopropylmalate/(R)-2-methylmalate dehydratase large subunit: leuC; 3-isopropylmalate/(R)-2-methylmalate dehydratase small subunit: leuD.
- (2R,3S)-3-Isopropylmalate => 4-Methyl-2-oxopentanoate. (2R,3S)-3-Isopropylmalate + NAD+ <=> 4-Methyl-2-oxopentanoate + CO2 + NADH + H+ (R10052, EC 1.1.1.85). Catalysed by 3-isopropylmalate dehydrogenase: LGI35_30300.
- 4-Methyl-2-oxopentanoate <=> L-Leucine. L-Leucine + 2-Oxoglutarate <=> 4-Methyl-2-oxopentanoate + L-Glutamate (R01090, EC 2.6.1.42). Catalysed by branched-chain amino acid aminotransferase: LGI35_10860, LGI35_30305.
- 4-Methyl-2-oxopentanoate => 3-Methylbutanoyl-CoA. 4-Methyl-2-oxopentanoate + CoA + NAD+ <=> 3-Methylbutanoyl-CoA + CO2 + NADH + H+ (R01651, EC 1.2.1.25). Catalysed by 2-oxoisovalerate dehydrogenase E1 component subunit alpha: pdhA; 2-oxoisovalerate dehydrogenase E1 component subunit beta: LGI35_23500, LGI35_23570; dihydrolipoyl dehydrogenase: lpdA; 2-oxoisovalerate dehydrogenase E2 component (dihydrolipoyl transacylase): LGI35_23505, LGI35_23575.
- L-Alanine <=> Pyruvate. L-Alanine + Glyoxylate <=> Pyruvate + Glycine (R00369, EC 2.6.1.-). Catalysed by 2-aminoadipate transaminase: LGI35_06755.
- 2-(2'-Methylthio)ethylmalic acid <=> 3-(2'-Methylthio)ethylmalic acid (R08620, EC 4.2.1.170). Catalysed by 3-isopropylmalate/(R)-2-methylmalate dehydratase large subunit: leuC.
- Links 2-Oxo-5-methylthiopentanoic acid and Homomethionine. 2-Oxo-5-methylthiopentanoic acid + L-Amino acid <=> Homomethionine + 2-Oxo acid (R08622, EC 2.6.1.-). Catalysed by branched-chain amino acid aminotransferase: LGI35_10860, LGI35_30305.
- 2-(3'-Methylthio)propylmalic acid <=> 3-(3'-Methylthio)propylmalic acid (R08624, EC 4.2.1.170). Catalysed by 3-isopropylmalate/(R)-2-methylmalate dehydratase large subunit: leuC.
- Links 2-Oxo-6-methylthiohexanoic acid and Dihomomethionine. 2-Oxo-6-methylthiohexanoic acid + L-Amino acid <=> Dihomomethionine + 2-Oxo acid (R08626, EC 2.6.1.-). Catalysed by branched-chain amino acid aminotransferase: LGI35_10860, LGI35_30305.
- 2-(4'-Methylthio)butylmalic acid <=> 3-(4'-Methylthio)butylmalic acid (R08628, EC 4.2.1.170). Catalysed by 3-isopropylmalate/(R)-2-methylmalate dehydratase large subunit: leuC.
- 2-(5'-Methylthio)pentylmalic acid <=> 3-(5'-Methylthio)pentylmalic acid (R08634, EC 4.2.1.170). Catalysed by 3-isopropylmalate/(R)-2-methylmalate dehydratase large subunit: leuC.
- 2-(6'-Methylthio)hexylmalic acid <=> 3-(6'-Methylthio)hexylmalic acid (R08641, EC 4.2.1.170). Catalysed by 3-isopropylmalate/(R)-2-methylmalate dehydratase large subunit: leuC.
- 2-(7'-Methylthio)heptylmalic acid <=> 3-(7'-Methylthio)heptylmalic acid (R08645, EC 4.2.1.170). Catalysed by 3-isopropylmalate/(R)-2-methylmalate dehydratase large subunit: leuC.

## Modules complete in this genome
- Valine/isoleucine biosynthesis, pyruvate => valine / 2-oxobutanoate => isoleucine (M00019)
- Ornithine biosynthesis, glutamate => ornithine (M00028)
- Ectoine biosynthesis, aspartate => ectoine (M00033)
- Citrate cycle, first carbon oxidation, oxaloacetate => 2-oxoglutarate (M00010)
- Citrate cycle, second carbon oxidation, 2-oxoglutarate => oxaloacetate (M00011)
- Leucine biosynthesis, 2-oxoisovalerate => 2-oxoisocaproate (M00432)
- Pyruvate oxidation, pyruvate => acetyl-CoA (M00307)
